AGORA2 Enterococcus faecium E1293: genome-scale metabolic model of Enterococcus faecium E1293 (version 2.01)
AGORA2 reconstructs the metabolism of human-associated microbes: drafts from KBase/ModelSEED refined with the DEMETER pipeline (Heinken et al. 2023, PMID 36658342).

The model has 1074 reactions, 953 metabolites and 758 genes. Metabolites by compartment: cytosol 803, extracellular space 150.

Subsystems (reactions, genes):
- Exchange/demand reaction: 163, 113
- Transport, extracellular: 157, 189
- Glycerophospholipid metabolism: 112, 21
- Fatty acid synthesis: 101, 6
- Cell wall biosynthesis: 57, 27
- Nucleotide interconversion: 57, 32
- Glycolysis/gluconeogenesis: 29, 44
- Pentose phosphate pathway: 25, 26
- Pyrimidine synthesis: 22, 16
- Ubiquinone and other terpenoid-quinone biosynthesis: 19, 2
- Pyruvate metabolism: 18, 19
- Peptide metabolism: 18, 3
- Arginine and proline metabolism: 13, 15
- Methionine and cysteine metabolism: 12, 18
- Terpenoid backbone biosynthesis: 12, 5
- Pentose and glucuronate interconversions: 11, 13
- Aminosugar metabolism: 11, 11
- Purine synthesis: 11, 12
- Phenylalanine metabolism: 11, 14
- Folate metabolism: 11, 12
- Fructose and mannose metabolism: 11, 11
- Galactose metabolism: 10, 9
- NAD metabolism: 10, 8
- CoA synthesis: 9, 11
- Starch and sucrose metabolism: 9, 12
- Glycine, serine, alanine, and threonine metabolism: 8, 8
- Lysine metabolism: 7, 6
- Purine catabolism: 7, 6
- Valine, leucine, and isoleucine metabolism: 7, 4
- Plant polysaccharide degradation: 7, 3
- Pyrimidine catabolism: 7, 6
- Vitamin B12 metabolism: 6, 0
- Alanine and aspartate metabolism: 6, 8
- Glutamate metabolism: 6, 6
- Reactions with no subsystem: 6, 6
- Tyrosine metabolism: 5, 9
- Squalene and cholesterol synthesis: 5, 5
- Citric acid cycle: 5, 5
- Thiamine metabolism: 5, 6
- Propanoate metabolism: 4, 4
- Nucleotide salvage pathway: 4, 4
- Glutathione metabolism: 4, 5
- Drug metabolism: 4, 2
- Cholesterol metabolism: 4, 4
- Vitamin B6 metabolism: 4, 5
- Vitamin B2 metabolism: 4, 7
- Bile acid metabolism: 4, 2
- Glyoxylate and dicarboxylate metabolism: 3, 2
- Inositol phosphate metabolism: 3, 1
- Benzoate degradation: 2, 2
- Butanoate metabolism: 2, 1
- Fatty acid oxidation: 2, 4
- Nucleotide sugar metabolism: 2, 3
- Urea cycle: 2, 1
- Others: 2, 5
- ROS detoxification: 2, 2
- Methane metabolism: 1, 1
- Phosphonate and phosphinate metabolism: 1, 1
- Ascorbate and aldarate metabolism: 1, 1
- Biotin metabolism: 1, 3
- Heme synthesis: 1, 1
- Heparan sulfate degradation: 1, 2
- tRNA Charging: 1, 1
- Miscellaneous: 1, 0
- Selenoamino acid metabolism: 1, 1
- Biosynthesis of siderophore group nonribosomal peptides: 1, 2
- Aminophosphonate metabolism: 1, 2
- Oxidative phosphorylation: 1, 1
- Lipoate metabolism: 1, 1
- Lipopolysaccharide biosynthesis: 1, 1
- Sulfur metabolism: 1, 2
- Unassigned: 1, 3